Lysine degradation in Methanosarcina barkeri
Subsystem of Methanosarcina_barkeri_str__Fusaro_SEED_model (Waschina/gapseqEval), a genome-scale metabolic model of Methanosarcina barkeri. It holds 4 reactions and 3 genes.
The model file names no subsystems; reactions are grouped by the subsystem or pathway that their identifiers have in BiGG, VMH, KEGG or MetaCyc, so a group may be only a fragment of its pathway.

- 2-Oxo-6-aminocaproate → H2O + H+ + delta1-Piperideine-2-carboxylate in the cytosol_0. 6-Amino-2-oxohexanoate cyclation, encoded by unknown gene.
- D-Lysine ⇌ 2,5-Diaminohexanoate in the cytosol_0. D-2,6-Diaminohexanoic acid 5,6-aminomutase (EC 5.4.3.4), encoded by fig|269797.17.peg.1719.
- H2O + NADP + Lysopine ⇌ NADPH + Pyruvate + L-Lysine + H+ in the cytosol_0. N2 D 1 carboxylethyl L lysine NADP plus oxidoreductase L lysine forming (EC 1.5.1.16), encoded by fig|269797.17.peg.587.
- L-Lysine ⇌ L-beta-Lysine in the cytosol_0. L-Lysine 2,3-aminomutase (EC 5.4.3.2), encoded by fig|269797.17.peg.798.

Genes: fig|269797.17.peg.798, fig|269797.17.peg.1719, fig|269797.17.peg.587